Transport reactions in Homo sapiens (part 8 of 21)
Subsystem of blankName (saracardoso/Metabolic_Models), a genome-scale metabolic model of Homo sapiens. It holds 4034 reactions and 586 genes.

1164. MAR05728
   leucine [extracellular] + Na+ [extracellular] + phenylalanine [cytosol] => leucine [cytosol] + Na+ [cytosol] + phenylalanine [extracellular]
   Genes: SLC7A6
   Evidence: PMID 14770309, 14770310

1165. MAR05685
   leucine [cytosol] + Na+ [extracellular] + phenylalanine [extracellular] => leucine [extracellular] + Na+ [cytosol] + phenylalanine [cytosol]
   Genes: SLC7A6
   Evidence: PMID 14770309, 14770310

1166. MAR05729
   leucine [extracellular] + Na+ [extracellular] + tyrosine [cytosol] => leucine [cytosol] + Na+ [cytosol] + tyrosine [extracellular]
   Genes: SLC7A6
   Evidence: PMID 14770309, 14770310

1167. MAR05700
   leucine [cytosol] + Na+ [extracellular] + tyrosine [extracellular] => leucine [extracellular] + Na+ [cytosol] + tyrosine [cytosol]
   Genes: SLC7A6
   Evidence: PMID 14770309, 14770310

1168. MAR05731
   leucine [extracellular] + Na+ [extracellular] + proline [cytosol] => leucine [cytosol] + Na+ [cytosol] + proline [extracellular]
   Genes: SLC7A6
   Evidence: PMID 14770309, 14770310

1169. MAR05746
   leucine [cytosol] + Na+ [extracellular] + proline [extracellular] => leucine [extracellular] + Na+ [cytosol] + proline [cytosol]
   Genes: SLC7A6
   Evidence: PMID 14770309, 14770310

1170. MAR05733
   leucine [extracellular] + Na+ [extracellular] + valine [cytosol] => leucine [cytosol] + Na+ [cytosol] + valine [extracellular]
   Genes: SLC7A6
   Evidence: PMID 14770309, 14770310

1171. MAR05776
   leucine [cytosol] + Na+ [extracellular] + valine [extracellular] => leucine [extracellular] + Na+ [cytosol] + valine [cytosol]
   Genes: SLC7A6
   Evidence: PMID 14770309, 14770310

1172. MAR05734
   leucine [extracellular] + Na+ [extracellular] + threonine [cytosol] => leucine [cytosol] + Na+ [cytosol] + threonine [extracellular]
   Genes: SLC7A6
   Evidence: PMID 14770309, 14770310

1173. MAR05791
   leucine [cytosol] + Na+ [extracellular] + threonine [extracellular] => leucine [extracellular] + Na+ [cytosol] + threonine [cytosol]
   Genes: SLC7A6
   Evidence: PMID 14770309, 14770310

1174. MAR05874
   leucine [extracellular] + Na+ [extracellular] + ornithine [cytosol] => leucine [cytosol] + Na+ [cytosol] + ornithine [extracellular]
   Genes: SLC7A6
   Evidence: PMID 14770309, 14770310

1175. MAR05948
   leucine [cytosol] + ornithine [extracellular] => leucine [extracellular] + ornithine [cytosol]
   Genes: SLC7A9 and SLC7A6 and SLC3A1
   Evidence: PMID 14770309, 14770310

1176. MAR09595
   chloride [extracellular] + leucine [extracellular] + 2 Na+ [extracellular] => chloride [cytosol] + leucine [cytosol] + 2 Na+ [cytosol]
   Genes: SLC6A9 or SLC6A14 Closed in the default model.

1177. MAR05109
   leucine [cytosol] + H+ [inner mitochondria] => H+ [mitochondria] + leucine [mitochondria] Closed in the default model.

1178. Transport of L-Leucine, Mitochondrial (MAR01480), EC 1.1.1.28
   leucine [cytosol] <=> leucine [mitochondria]
   Evidence: PMID 11004451

1179. Transport of 3, 4-Dihydroxy-L-Phenylalanine by Lat1 in Association with 4F2Hc, Across the Apical Surface of the Membranes (MAR06859)
   L-dopa [extracellular] + leucine [cytosol] => L-dopa [cytosol] + leucine [extracellular]
   Genes: SLC7A5 and SLC3A2
   Evidence: PMID 19035290, 12634921, 11901210

1180. MAR08081
   L-dopa [cytosol] => L-dopa [extracellular]
   Genes: SLC16A10 Closed in the default model.

1181. Leucine Transport by B0At3 (MAR09892)
   chloride [extracellular] + leucine [extracellular] + Na+ [extracellular] => chloride [cytosol] + leucine [cytosol] + Na+ [cytosol]
   Genes: CLTRN and SLC6A18 Closed in the default model.

1182. Transport of L-Cystine in Exchange of L-Leucine by B0, +At Transporter (MAR06892)
   cystine [extracellular] + leucine [cytosol] => cystine [cytosol] + leucine [extracellular]
   Genes: SLC7A9 and SLC3A1
   Evidence: PMID 10958334, 19184091, 18195088, 11546643 Closed in the default model.

1183. Transport of 3-O-Methyldopa (MAR10162)
   leucine [cytosol] + 3-O-methyldopa [extracellular] <=> 3-O-methyldopa [cytosol] + leucine [extracellular]
   Evidence: PMID 2095572

1184. Transport of 3-Methoxy-Tyrosine into Mitochondrial (MAR11469)
   3-O-methyldopa [cytosol] => 3-O-methyldopa [mitochondria] Closed in the default model.

1185. Hydrolysis of Leucylleucine (MAR07149)
   H2O + Leucylleucine <=> 2 leucine  (cytosol)
   Genes: LAP3
   Evidence: PMID 1908238, 1931152

1186. Transport of L-Kynurenine (MAR09403), EC 5.1.3.1
   leucine [cytosol] + kynurenine [extracellular] => kynurenine [cytosol] + leucine [extracellular]
   Genes: SLC43A1 Closed in the default model.

1187. Transport of L-Kynurenine (MAR09274)
   kynurenine [extracellular] <=> kynurenine [cytosol]
   Genes: SLC43A1 or SLC43A2

1188. Transport of Methyl-Histidine by System L Transport (Lat1) (MAR09974), EC 3.1.1.4
   leucine [cytosol] + 3-Methylhistidine [extracellular] => leucine [extracellular] + 3-Methylhistidine [cytosol]
   Evidence: PMID 2506342 Closed in the default model.

1189. Transport of Methyl-Histidine by System N Transport (MAR09973), EC 3.1.1.4
   Na+ [cytosol] + 3-Methylhistidine [cytosol] <=> Na+ [extracellular] + 3-Methylhistidine [extracellular]
   Evidence: PMID 2506342

1190. Transport of Methyl-Histidine by System L Transport (Lat2) (MAR09975), EC 3.1.1.4
   phenylalanine [cytosol] + 3-Methylhistidine [extracellular] => phenylalanine [extracellular] + 3-Methylhistidine [cytosol]
   Evidence: PMID 2506342 Closed in the default model.

1191. MAR05319
   Na+ [extracellular] + phenylalanine [extracellular] => Na+ [cytosol] + phenylalanine [cytosol]
   Genes: SLC7A2 or SLC38A1 or SLC38A2 or SLC38A4 or SLC7A1 or SLC7A3 or SLC6A19 or SLC6A14 Closed in the default model.

1192. MAR05082
   phenylalanine [cytosol] => phenylalanine [extracellular]
   Genes: (SLC7A8 and SLC3A2) or SLC7A2 or SLC7A5 or SLC16A10 or SLC36A1 or SLC7A1 or SLC43A1 or SLC7A7 or SLC7A3 or SLC43A2
   Evidence: PMID 12930836, 16288981, 911815, 10049700, 10574970, 11389679, 11557028, 11564694, 12824232, 14574404 Closed in the default model.

1193. MAR05502
   phenylalanine [cytosol] + serine [extracellular] <=> phenylalanine [extracellular] + serine [cytosol]
   Genes: SLC7A5
   Evidence: PMID 14770309, 14770310

1194. MAR05523
   phenylalanine [cytosol] + tryptophan [extracellular] <=> phenylalanine [extracellular] + tryptophan [cytosol]
   Genes: SLC7A5
   Evidence: PMID 14770309, 14770310

1195. MAR05680
   Na+ [extracellular] + phenylalanine [extracellular] + serine [cytosol] => Na+ [cytosol] + phenylalanine [cytosol] + serine [extracellular]
   Genes: SLC7A6
   Evidence: PMID 14770309, 14770310

1196. MAR05533
   phenylalanine [cytosol] + tyrosine [extracellular] => phenylalanine [extracellular] + tyrosine [cytosol]
   Genes: SLC7A5 or ABCA1
   Evidence: PMID 14770309, 14770310 Closed in the default model.

1197. MAR05682
   Na+ [extracellular] + phenylalanine [extracellular] + tryptophan [cytosol] => Na+ [cytosol] + phenylalanine [cytosol] + tryptophan [extracellular]
   Genes: SLC7A6
   Evidence: PMID 14770309, 14770310

1198. MAR05536
   phenylalanine [cytosol] + proline [extracellular] => phenylalanine [extracellular] + proline [cytosol]
   Genes: SLC7A5 or ABCA1
   Evidence: PMID 14770309, 14770310 Closed in the default model.

1199. MAR05683
   Na+ [extracellular] + phenylalanine [extracellular] + tyrosine [cytosol] => Na+ [cytosol] + phenylalanine [cytosol] + tyrosine [extracellular]
   Genes: SLC7A6
   Evidence: PMID 14770309, 14770310

1200. MAR05538
   phenylalanine [cytosol] + valine [extracellular] => phenylalanine [extracellular] + valine [cytosol]
   Genes: SLC7A5 or ABCA1
   Evidence: PMID 14770309, 14770310 Closed in the default model.

1201. MAR05686
   Na+ [extracellular] + phenylalanine [extracellular] + proline [cytosol] => Na+ [cytosol] + phenylalanine [cytosol] + proline [extracellular]
   Genes: SLC7A6
   Evidence: PMID 14770309, 14770310

1202. MAR05539
   phenylalanine [cytosol] + threonine [extracellular] => phenylalanine [extracellular] + threonine [cytosol]
   Genes: SLC7A5 or ABCA1
   Evidence: PMID 14770309, 14770310 Closed in the default model.

1203. MAR05688
   Na+ [extracellular] + phenylalanine [extracellular] + valine [cytosol] => Na+ [cytosol] + phenylalanine [cytosol] + valine [extracellular]
   Genes: SLC7A6
   Evidence: PMID 14770309, 14770310

1204. MAR05637
   Na+ [extracellular] + phenylalanine [cytosol] + serine [extracellular] => Na+ [cytosol] + phenylalanine [extracellular] + serine [cytosol]
   Genes: SLC7A6 or SLC7A5
   Evidence: PMID 14770309, 14770310

1205. MAR05689
   Na+ [extracellular] + phenylalanine [extracellular] + threonine [cytosol] => Na+ [cytosol] + phenylalanine [cytosol] + threonine [extracellular]
   Genes: SLC7A6
   Evidence: PMID 14770309, 14770310

1206. MAR05667
   Na+ [extracellular] + phenylalanine [cytosol] + tryptophan [extracellular] => Na+ [cytosol] + phenylalanine [extracellular] + tryptophan [cytosol]
   Genes: SLC7A6 or SLC7A5
   Evidence: PMID 14770309, 14770310

1207. MAR05859
   Na+ [extracellular] + ornithine [cytosol] + phenylalanine [extracellular] => Na+ [cytosol] + ornithine [extracellular] + phenylalanine [cytosol]
   Genes: SLC7A6
   Evidence: PMID 14770309, 14770310

1208. MAR05942
   ornithine [extracellular] + serine [cytosol] => ornithine [cytosol] + serine [extracellular]
   Genes: SLC7A9 and SLC7A6 and SLC3A1
   Evidence: PMID 14770309, 14770310

1209. MAR05854
   Na+ [extracellular] + ornithine [cytosol] + tryptophan [extracellular] => Na+ [cytosol] + ornithine [extracellular] + tryptophan [cytosol]
   Genes: SLC7A6
   Evidence: PMID 14770309, 14770310

1210. MAR05943
   methionine [cytosol] + ornithine [extracellular] => methionine [extracellular] + ornithine [cytosol]
   Genes: SLC7A9 and SLC7A6 and SLC3A1
   Evidence: PMID 14770309, 14770310

1211. MAR05656
   methionine [extracellular] + Na+ [extracellular] + proline [cytosol] => methionine [cytosol] + Na+ [cytosol] + proline [extracellular]
   Genes: SLC7A6 or SLC7A5
   Evidence: PMID 14770309, 14770310

1212. MAR05741
   methionine [cytosol] + Na+ [extracellular] + proline [extracellular] => methionine [extracellular] + Na+ [cytosol] + proline [cytosol]
   Genes: SLC7A6
   Evidence: PMID 14770309, 14770310

1213. MAR05658
   methionine [extracellular] + Na+ [extracellular] + valine [cytosol] => methionine [cytosol] + Na+ [cytosol] + valine [extracellular]
   Genes: SLC7A6 or SLC7A5
   Evidence: PMID 14770309, 14770310

1214. MAR05771
   methionine [cytosol] + Na+ [extracellular] + valine [extracellular] => methionine [extracellular] + Na+ [cytosol] + valine [cytosol]
   Genes: SLC7A6
   Evidence: PMID 14770309, 14770310

1215. MAR05659
   methionine [extracellular] + Na+ [extracellular] + threonine [cytosol] => methionine [cytosol] + Na+ [cytosol] + threonine [extracellular]
   Genes: SLC7A6 or SLC7A5
   Evidence: PMID 14770309, 14770310

1216. MAR05786
   methionine [cytosol] + Na+ [extracellular] + threonine [extracellular] => methionine [extracellular] + Na+ [cytosol] + threonine [cytosol]
   Genes: SLC7A6
   Evidence: PMID 14770309, 14770310

1217. MAR09597
   chloride [extracellular] + methionine [extracellular] + 2 Na+ [extracellular] => chloride [cytosol] + methionine [cytosol] + 2 Na+ [cytosol]
   Genes: SLC6A9 or SLC6A14 Closed in the default model.

1218. MAR05112
   methionine [cytosol] => methionine [mitochondria]
   Evidence: PMID 911815, 12930836, 16288981 Closed in the default model.

1219. Methionine Transport by B0At3 (MAR09895)
   chloride [extracellular] + methionine [extracellular] + Na+ [extracellular] => chloride [cytosol] + methionine [cytosol] + Na+ [cytosol]
   Genes: CLTRN and SLC6A18 Closed in the default model.

1220. MAR05509
   serine [cytosol] + threonine [extracellular] <=> serine [extracellular] + threonine [cytosol]
   Genes: SLC7A5
   Evidence: PMID 14770309, 14770310

1221. MAR05079
   serine [extracellular] => serine [cytosol]
   Genes: (SLC7A8 and SLC3A2) or SLC7A2 or SLC7A5 or SLC36A1 or SLC7A10 or SLC7A1 or SLC43A1 or SLC7A7 or SLC7A3 or SLC43A2
   Evidence: PMID 12930836, 16288981, 911815, 10049700, 10574970, 11389679, 11557028, 11564694, 12824232, 14574404 Closed in the default model.

1222. MAR05501
   serine [cytosol] + tryptophan [extracellular] <=> serine [extracellular] + tryptophan [cytosol]
   Genes: SLC7A5
   Evidence: PMID 14770309, 14770310

1223. MAR05503
   serine [cytosol] + tyrosine [extracellular] <=> serine [extracellular] + tyrosine [cytosol]
   Genes: SLC7A5
   Evidence: PMID 14770309, 14770310

1224. MAR05506
   proline [cytosol] + serine [extracellular] <=> proline [extracellular] + serine [cytosol]
   Genes: SLC7A5
   Evidence: PMID 14770309, 14770310

1225. MAR05322
   Na+ [extracellular] + proline [extracellular] => Na+ [cytosol] + proline [cytosol]
   Genes: SLC6A7 or SLC6A15 or SLC38A1 or SLC38A2 or SLC38A4 or SLC6A20
   Evidence: PMID 12845534, 10823827, 11452978, 15632147 Closed in the default model.

1226. MAR05087
   proline [cytosol] => proline [extracellular]
   Genes: SLC7A2 or SLC7A8 or SLC7A5 or SLC36A1 or SLC7A1 or SLC43A1 or SLC7A7 or SLC7A3 or SLC43A2
   Evidence: PMID 12930836, 16288981, 911815, 10049700, 10574970, 11389679, 11557028, 11564694, 12824232, 14574404 Closed in the default model.

1227. MAR05544
   proline [cytosol] + tyrosine [extracellular] <=> proline [extracellular] + tyrosine [cytosol]
   Genes: SLC7A5
   Evidence: PMID 14770309, 14770310

1228. MAR05564
   proline [cytosol] + valine [extracellular] <=> proline [extracellular] + valine [cytosol]
   Genes: SLC7A5
   Evidence: PMID 14770309, 14770310

1229. MAR05565
   proline [cytosol] + threonine [extracellular] <=> proline [extracellular] + threonine [cytosol]
   Genes: SLC7A5
   Evidence: PMID 14770309, 14770310

1230. MAR05740
   Na+ [extracellular] + proline [extracellular] + serine [cytosol] => Na+ [cytosol] + proline [cytosol] + serine [extracellular]
   Genes: SLC7A6
   Evidence: PMID 14770309, 14770310

1231. MAR05527
   proline [cytosol] + tryptophan [extracellular] => proline [extracellular] + tryptophan [cytosol]
   Genes: SLC7A5 or ABCA1
   Evidence: PMID 14770309, 14770310 Closed in the default model.

1232. MAR05742
   Na+ [extracellular] + proline [extracellular] + tryptophan [cytosol] => Na+ [cytosol] + proline [cytosol] + tryptophan [extracellular]
   Genes: SLC7A6
   Evidence: PMID 14770309, 14770310

1233. MAR05641
   Na+ [extracellular] + proline [cytosol] + serine [extracellular] => Na+ [cytosol] + proline [extracellular] + serine [cytosol]
   Genes: SLC7A6 or SLC7A5
   Evidence: PMID 14770309, 14770310

1234. MAR05743
   Na+ [extracellular] + phenylalanine [cytosol] + proline [extracellular] => Na+ [cytosol] + phenylalanine [extracellular] + proline [cytosol]
   Genes: SLC7A6
   Evidence: PMID 14770309, 14770310

1235. Transport of L-Phenylalanine by Atb0 Transporter (MAR07179)
   chloride [extracellular] + 2 Na+ [extracellular] + phenylalanine [extracellular] => chloride [cytosol] + 2 Na+ [cytosol] + phenylalanine [cytosol]
   Genes: SLC6A14
   Evidence: PMID 18195088 Closed in the default model.

1236. MAR05698
   Na+ [extracellular] + phenylalanine [cytosol] + tyrosine [extracellular] => Na+ [cytosol] + phenylalanine [extracellular] + tyrosine [cytosol]
   Genes: SLC7A6
   Evidence: PMID 14770309, 14770310

1237. Transport of Phenylalanine by Y+Lat1 Or Y+Lat2 with Symport of H (MAR07189)
   arginine [cytosol] + H+ [extracellular] + phenylalanine [extracellular] => arginine [extracellular] + H+ [cytosol] + phenylalanine [cytosol]
   Genes: (SLC7A6 and SLC3A2) or (SLC7A7 and SLC3A2)
   Evidence: PMID 11546643, 18195088

1238. MAR05773
   Na+ [extracellular] + phenylalanine [cytosol] + valine [extracellular] => Na+ [cytosol] + phenylalanine [extracellular] + valine [cytosol]
   Genes: SLC7A6
   Evidence: PMID 14770309, 14770310

1239. Phenylalanine Transport by B0At3 (MAR09898)
   chloride [extracellular] + Na+ [extracellular] + phenylalanine [extracellular] => chloride [cytosol] + Na+ [cytosol] + phenylalanine [cytosol]
   Genes: CLTRN and SLC6A18 Closed in the default model.

1240. MAR05788
   Na+ [extracellular] + phenylalanine [cytosol] + threonine [extracellular] => Na+ [cytosol] + phenylalanine [extracellular] + threonine [cytosol]
   Genes: SLC7A6
   Evidence: PMID 14770309, 14770310

1241. MAR05530
   threonine [cytosol] + tryptophan [extracellular] => threonine [extracellular] + tryptophan [cytosol]
   Genes: SLC7A5 or ABCA1
   Evidence: PMID 14770309, 14770310 Closed in the default model.

1242. MAR05091
   threonine [extracellular] => threonine [cytosol]
   Genes: (SLC7A8 and SLC3A2) or SLC7A2 or SLC7A5 or SLC36A1 or SLC7A10 or SLC7A1 or SLC43A1 or SLC7A7 or SLC7A3 or SLC43A2
   Evidence: PMID 12930836, 16288981, 911815, 10049700, 10574970, 11389679, 11557028, 11564694, 12824232, 14574404 Closed in the default model.

1243. MAR05547
   threonine [cytosol] + tyrosine [extracellular] => threonine [extracellular] + tyrosine [cytosol]
   Genes: SLC7A5 or SLC4A5
   Evidence: PMID 14770309, 14770310 Closed in the default model.

1244. MAR05326
   Na+ [extracellular] + threonine [extracellular] => Na+ [cytosol] + threonine [cytosol]
   Genes: SLC6A15 or SLC38A1 or SLC38A2 or SLC38A4 or SLC6A14
   Evidence: PMID 12845534, 10823827, 11452978, 15632147 Closed in the default model.

1245. MAR05572
   threonine [cytosol] + valine [extracellular] <=> threonine [extracellular] + valine [cytosol]
   Genes: SLC7A5
   Evidence: PMID 14770309, 14770310

1246. MAR05785
   Na+ [extracellular] + serine [cytosol] + threonine [extracellular] => Na+ [cytosol] + serine [extracellular] + threonine [cytosol]
   Genes: SLC7A6 or SLC1A5 or SLC1A4
   Evidence: PMID 14770309, 14770310

1247. MAR05508
   serine [cytosol] + valine [extracellular] <=> serine [extracellular] + valine [cytosol]
   Genes: SLC7A5
   Evidence: PMID 14770309, 14770310

1248. MAR05636
   Na+ [extracellular] + serine [extracellular] + tryptophan [cytosol] => Na+ [cytosol] + serine [cytosol] + tryptophan [extracellular]
   Genes: SLC7A6 or SLC7A5
   Evidence: PMID 14770309, 14770310

1249. MAR05665
   Na+ [extracellular] + serine [cytosol] + tryptophan [extracellular] => Na+ [cytosol] + serine [extracellular] + tryptophan [cytosol]
   Genes: SLC7A6 or SLC7A5
   Evidence: PMID 14770309, 14770310

1250. MAR05638
   Na+ [extracellular] + serine [extracellular] + tyrosine [cytosol] => Na+ [cytosol] + serine [cytosol] + tyrosine [extracellular]
   Genes: SLC7A6 or SLC7A5
   Evidence: PMID 14770309, 14770310

1251. MAR05695
   Na+ [extracellular] + serine [cytosol] + tyrosine [extracellular] => Na+ [cytosol] + serine [extracellular] + tyrosine [cytosol]
   Genes: SLC7A6
   Evidence: PMID 14770309, 14770310

1252. MAR05643
   Na+ [extracellular] + serine [extracellular] + valine [cytosol] => Na+ [cytosol] + serine [cytosol] + valine [extracellular]
   Genes: SLC7A6 or SLC7A5
   Evidence: PMID 14770309, 14770310

1253. MAR05770
   Na+ [extracellular] + serine [cytosol] + valine [extracellular] => Na+ [cytosol] + serine [extracellular] + valine [cytosol]
   Genes: SLC7A6
   Evidence: PMID 14770309, 14770310

1254. MAR05644
   Na+ [extracellular] + serine [extracellular] + threonine [cytosol] => Na+ [cytosol] + serine [cytosol] + threonine [extracellular]
   Genes: SLC7A6 or SLC1A5 or SLC1A4
   Evidence: PMID 14770309, 14770310

1255. MAR08687
   cystine [extracellular] + serine [cytosol] => cystine [cytosol] + serine [extracellular]
   Genes: SLC7A9 and SLC7A6 and SLC3A1

1256. MAR06374
   H+ [extracellular] + serine [extracellular] => H+ [cytosol] + serine [cytosol]
   Genes: SLC36A1 or SLC36A4 or SLC36A3 or SLC36A2
   Evidence: PMID 12748860

1257. MAR05114
   serine [cytosol] => serine [mitochondria]
   Genes: SFXN1 or SFXN3
   Evidence: PMID 30442778

1258. MAR04468
   serine [cytosol] => serine [peroxisome] Closed in the default model.

1259. MAR06375
   Na+ [extracellular] + serine [extracellular] => Na+ [cytosol] + serine [cytosol]
   Genes: SLC6A15 or SLC38A1 or SLC38A2 or SLC38A4 or SLC6A19 or SLC6A14
   Evidence: PMID 12845534, 10823827, 11452978, 15632147 Closed in the default model.

1260. MAR06381
   H+ [cytosol] + Na+ [extracellular] + serine [extracellular] => H+ [extracellular] + Na+ [cytosol] + serine [cytosol]
   Genes: SLC38A5 or SLC38A1 or SLC38A2 or SLC38A4 or SLC6A14
   Evidence: PMID 12845534 Closed in the default model.

1261. MAR08735
   H+ [cytosol] + 2 Na+ [extracellular] + serine [extracellular] => H+ [extracellular] + 2 Na+ [cytosol] + serine [cytosol]
   Genes: SLC38A5

1262. MAR09600
   chloride [extracellular] + 2 Na+ [extracellular] + serine [extracellular] => chloride [cytosol] + 2 Na+ [cytosol] + serine [cytosol]
   Genes: SLC6A9 or SLC6A14 Closed in the default model.

1263. Serine Transport by B0At3 (MAR09904)
   chloride [extracellular] + Na+ [extracellular] + serine [extracellular] => chloride [cytosol] + Na+ [cytosol] + serine [cytosol]
   Genes: CLTRN and SLC6A18 Closed in the default model.

1264. MAR05787
   Na+ [extracellular] + threonine [extracellular] + tryptophan [cytosol] => Na+ [cytosol] + threonine [cytosol] + tryptophan [extracellular]
   Genes: SLC7A6
   Evidence: PMID 14770309, 14770310

1265. MAR05674
   Na+ [extracellular] + threonine [cytosol] + tryptophan [extracellular] => Na+ [cytosol] + threonine [extracellular] + tryptophan [cytosol]
   Genes: SLC7A6 or SLC7A5
   Evidence: PMID 14770309, 14770310

1266. MAR05789
   Na+ [extracellular] + threonine [extracellular] + tyrosine [cytosol] => Na+ [cytosol] + threonine [cytosol] + tyrosine [extracellular]
   Genes: SLC7A6
   Evidence: PMID 14770309, 14770310

1267. MAR05704
   Na+ [extracellular] + threonine [cytosol] + tyrosine [extracellular] => Na+ [cytosol] + threonine [extracellular] + tyrosine [cytosol]
   Genes: SLC7A6
   Evidence: PMID 14770309, 14770310

1268. MAR05792
   Na+ [extracellular] + proline [cytosol] + threonine [extracellular] => Na+ [cytosol] + proline [extracellular] + threonine [cytosol]
   Genes: SLC7A6
   Evidence: PMID 14770309, 14770310

1269. MAR05744
   Na+ [extracellular] + proline [extracellular] + tyrosine [cytosol] => Na+ [cytosol] + proline [cytosol] + tyrosine [extracellular]
   Genes: SLC7A6
   Evidence: PMID 14770309, 14770310

1270. MAR05671
   Na+ [extracellular] + proline [cytosol] + tryptophan [extracellular] => Na+ [cytosol] + proline [extracellular] + tryptophan [cytosol]
   Genes: SLC7A6 or SLC7A5
   Evidence: PMID 14770309, 14770310

1271. MAR05748
   Na+ [extracellular] + proline [extracellular] + valine [cytosol] => Na+ [cytosol] + proline [cytosol] + valine [extracellular]
   Genes: SLC7A6
   Evidence: PMID 14770309, 14770310

1272. MAR05701
   Na+ [extracellular] + proline [cytosol] + tyrosine [extracellular] => Na+ [cytosol] + proline [extracellular] + tyrosine [cytosol]
   Genes: SLC7A6
   Evidence: PMID 14770309, 14770310

1273. MAR05749
   Na+ [extracellular] + proline [extracellular] + threonine [cytosol] => Na+ [cytosol] + proline [cytosol] + threonine [extracellular]
   Genes: SLC7A6
   Evidence: PMID 14770309, 14770310

1274. MAR05777
   Na+ [extracellular] + proline [cytosol] + valine [extracellular] => Na+ [cytosol] + proline [extracellular] + valine [cytosol]
   Genes: SLC7A6
   Evidence: PMID 14770309, 14770310

1275. MAR05879
   Na+ [extracellular] + ornithine [cytosol] + proline [extracellular] => Na+ [cytosol] + ornithine [extracellular] + proline [cytosol]
   Genes: SLC7A6
   Evidence: PMID 14770309, 14770310

1276. MAR05944
   ornithine [extracellular] + tryptophan [cytosol] => ornithine [cytosol] + tryptophan [extracellular]
   Genes: SLC7A9 and SLC7A6 and SLC3A1
   Evidence: PMID 14770309, 14770310

1277. MAR05864
   Na+ [extracellular] + ornithine [cytosol] + tyrosine [extracellular] => Na+ [cytosol] + ornithine [extracellular] + tyrosine [cytosol]
   Genes: SLC7A6
   Evidence: PMID 14770309, 14770310

1278. MAR05945
   ornithine [extracellular] + phenylalanine [cytosol] => ornithine [cytosol] + phenylalanine [extracellular]
   Genes: SLC7A9 and SLC7A6 and SLC3A1
   Evidence: PMID 14770309, 14770310

1279. MAR05889
   Na+ [extracellular] + ornithine [cytosol] + valine [extracellular] => Na+ [cytosol] + ornithine [extracellular] + valine [cytosol]
   Genes: SLC7A6
   Evidence: PMID 14770309, 14770310

1280. MAR05946
   ornithine [extracellular] + tyrosine [cytosol] => ornithine [cytosol] + tyrosine [extracellular]
   Genes: SLC7A9 and SLC7A6 and SLC3A1
   Evidence: PMID 14770309, 14770310

1281. MAR05894
   Na+ [extracellular] + ornithine [cytosol] + threonine [extracellular] => Na+ [cytosol] + ornithine [extracellular] + threonine [cytosol]
   Genes: SLC7A6
   Evidence: PMID 14770309, 14770310

1282. MAR05949
   ornithine [extracellular] + proline [cytosol] => ornithine [cytosol] + proline [extracellular]
   Genes: SLC7A9 and SLC7A6 and SLC3A1
   Evidence: PMID 14770309, 14770310

1283. MAR06301
   lysine [mitochondria] + ornithine [cytosol] + H+ [inner mitochondria] => H+ [mitochondria] + lysine [cytosol] + ornithine [mitochondria]
   Genes: SLC25A15 or SLC25A2
   Evidence: PMID 14598172

1284. MAR05887
   lysine [cytosol] + Na+ [extracellular] + valine [extracellular] => lysine [extracellular] + Na+ [cytosol] + valine [cytosol]
   Genes: SLC7A6
   Evidence: PMID 14770309, 14770310

1285. MAR05917
   lysine [extracellular] + proline [cytosol] => lysine [cytosol] + proline [extracellular]
   Genes: SLC7A9 and SLC7A6 and SLC3A1
   Evidence: PMID 14770309, 14770310

1286. MAR05892
   lysine [cytosol] + Na+ [extracellular] + threonine [extracellular] => lysine [extracellular] + Na+ [cytosol] + threonine [cytosol]
   Genes: SLC7A6
   Evidence: PMID 14770309, 14770310

1287. MAR05919
   lysine [extracellular] + valine [cytosol] => lysine [cytosol] + valine [extracellular]
   Genes: SLC7A9 and SLC7A6 and SLC3A1
   Evidence: PMID 14770309, 14770310

1288. MAR06302
   lysine [cytosol] + ornithine [mitochondria] + H+ [inner mitochondria] => H+ [mitochondria] + lysine [mitochondria] + ornithine [cytosol]
   Genes: SLC25A15 or SLC25A2
   Evidence: PMID 14598172

1289. MAR06321
   H+ [cytosol] + lysine [mitochondria] => H+ [mitochondria] + lysine [cytosol]
   Genes: SLC25A15 or SLC25A2
   Evidence: PMID 14598172, 8132483

1290. MAR08016
   lysine [cytosol] => lysine [peroxisome]

1291. MAR08918
   lysine [cytosol] <=> lysine [nucleus]

1292. MAR05314
   Na+ [extracellular] + valine [extracellular] => Na+ [cytosol] + valine [cytosol]
   Genes: SLC6A15 or SLC6A19 or SLC6A14
   Evidence: PMID 12930836, 17322374 Closed in the default model.

1293. MAR05089
   valine [cytosol] => valine [extracellular]
   Genes: (SLC7A8 and SLC3A2) or SLC7A2 or SLC7A5 or SLC36A1 or SLC7A1 or SLC43A1 or SLC7A7 or SLC7A3 or SLC43A2
   Evidence: PMID 12930836, 16288981, 911815, 10049700, 10574970, 11389679, 11557028, 11564694, 12824232, 14574404 Closed in the default model.

1294. MAR05529
   tryptophan [cytosol] + valine [extracellular] => tryptophan [extracellular] + valine [cytosol]
   Genes: SLC7A5 or ABCA1
   Evidence: PMID 14770309, 14770310 Closed in the default model.

1295. MAR05317
   Na+ [extracellular] + tryptophan [extracellular] => Na+ [cytosol] + tryptophan [cytosol]
   Genes: SLC6A19 or SLC6A14 Closed in the default model.

1296. MAR05080
   tryptophan [cytosol] => tryptophan [extracellular]
   Genes: (SLC7A8 and SLC3A2) or SLC7A2 or SLC7A5 or SLC16A10 or SLC36A1 or SLC7A1 or SLC43A1 or SLC7A7 or SLC7A3 or SLC43A2
   Evidence: PMID 12930836, 16288981, 911815, 10049700, 10574970, 11389679, 11557028, 11564694, 12824232, 14574404 Closed in the default model.

1297. MAR05524
   tryptophan [cytosol] + tyrosine [extracellular] <=> tryptophan [extracellular] + tyrosine [cytosol]
   Genes: SLC7A5
   Evidence: PMID 14770309, 14770310

1298. MAR05668
   Na+ [extracellular] + tryptophan [extracellular] + tyrosine [cytosol] => Na+ [cytosol] + tryptophan [cytosol] + tyrosine [extracellular]
   Genes: SLC7A6 or SLC7A5
   Evidence: PMID 14770309, 14770310

1299. MAR05697
   Na+ [extracellular] + tryptophan [cytosol] + tyrosine [extracellular] => Na+ [cytosol] + tryptophan [extracellular] + tyrosine [cytosol]
   Genes: SLC7A6
   Evidence: PMID 14770309, 14770310

1300. MAR05673
   Na+ [extracellular] + tryptophan [extracellular] + valine [cytosol] => Na+ [cytosol] + tryptophan [cytosol] + valine [extracellular]
   Genes: SLC7A6 or SLC7A5
   Evidence: PMID 14770309, 14770310

1301. MAR05772
   Na+ [extracellular] + tryptophan [cytosol] + valine [extracellular] => Na+ [cytosol] + tryptophan [extracellular] + valine [cytosol]
   Genes: SLC7A6
   Evidence: PMID 14770309, 14770310

1302. Transport of L-Tryptophan by Atb0 Transporter (MAR07595)
   chloride [extracellular] + 2 Na+ [extracellular] + tryptophan [extracellular] => chloride [cytosol] + 2 Na+ [cytosol] + tryptophan [cytosol]
   Genes: SLC6A14
   Evidence: PMID 18195088 Closed in the default model.

1303. Transport of 3-Hydroxy-L-Kynurenine (MAR09736)
   tryptophan [cytosol] + 3-hydroxy-L-kynurenine [extracellular] <=> 3-hydroxy-L-kynurenine [cytosol] + tryptophan [extracellular]
   Genes: SLC7A5

1304. Tyrptophan Transport by B0At3 (MAR09907)
   chloride [extracellular] + Na+ [extracellular] + tryptophan [extracellular] => chloride [cytosol] + Na+ [cytosol] + tryptophan [cytosol]
   Genes: CLTRN and SLC6A18 Closed in the default model.

1305. MAR05546
   tyrosine [cytosol] + valine [extracellular] <=> tyrosine [extracellular] + valine [cytosol]
   Genes: SLC7A5
   Evidence: PMID 14770309, 14770310

1306. MAR05318
   Na+ [extracellular] + tyrosine [extracellular] => Na+ [cytosol] + tyrosine [cytosol]
   Genes: SLC6A19 or SLC6A14 Closed in the default model.

1307. MAR05074
   tyrosine [cytosol] => tyrosine [extracellular]
   Genes: (SLC7A8 and SLC3A2) or SLC7A2 or SLC7A5 or SLC16A10 or SLC36A1 or SLC7A1 or SLC43A1 or SLC7A7 or SLC7A3 or SLC43A2
   Evidence: PMID 12930836, 16288981, 911815, 10049700, 10574970, 11389679, 11557028, 11564694, 12824232, 14574404 Closed in the default model.

1308. MAR05703
   Na+ [extracellular] + tyrosine [extracellular] + valine [cytosol] => Na+ [cytosol] + tyrosine [cytosol] + valine [extracellular]
   Genes: SLC7A6
   Evidence: PMID 14770309, 14770310

1309. MAR05774
   Na+ [extracellular] + tyrosine [cytosol] + valine [extracellular] => Na+ [cytosol] + tyrosine [extracellular] + valine [cytosol]
   Genes: SLC7A6
   Evidence: PMID 14770309, 14770310

1310. Transport of L-Tyrosine by Atb0 Transporter (MAR07657)
   chloride [extracellular] + 2 Na+ [extracellular] + tyrosine [extracellular] => chloride [cytosol] + 2 Na+ [cytosol] + tyrosine [cytosol]
   Genes: SLC6A14
   Evidence: PMID 18195088 Closed in the default model.

1311. MAR05099
   tyrosine [cytosol] + H+ [inner mitochondria] => H+ [mitochondria] + tyrosine [mitochondria]
   Evidence: PMID 12930836, 16288981, 911815, 10049700, 10574970, 11389679, 11557028, 11564694, 12824232, 14574404 Closed in the default model.

1312. Vesicular Transport (MAR02299)
   tyrosine [cytosol] => tyrosine [mitochondria]
   Evidence: PMID 10049700, 10574970, 11389679, 11557028, 11564694, 12824232, 12930836, 14574404, 16288981, 911815 Closed in the default model.

1313. Tyrosine Transport by B0At3 (MAR09908)
   chloride [extracellular] + Na+ [extracellular] + tyrosine [extracellular] => chloride [cytosol] + Na+ [cytosol] + tyrosine [cytosol]
   Genes: CLTRN and SLC6A18 Closed in the default model.

1314. MAR05794
   Na+ [extracellular] + threonine [extracellular] + valine [cytosol] => Na+ [cytosol] + threonine [cytosol] + valine [extracellular]
   Genes: SLC7A6
   Evidence: PMID 14770309, 14770310

1315. MAR05779
   Na+ [extracellular] + threonine [cytosol] + valine [extracellular] => Na+ [cytosol] + threonine [extracellular] + valine [cytosol]
   Genes: SLC7A6
   Evidence: PMID 14770309, 14770310

1316. Transport of L-Threonine by Atb0 Transporter (MAR07593)
   chloride [extracellular] + 2 Na+ [extracellular] + threonine [extracellular] => chloride [cytosol] + 2 Na+ [cytosol] + threonine [cytosol]
   Genes: SLC6A14
   Evidence: PMID 18195088 Closed in the default model.

1317. MAR05920
   lysine [extracellular] + threonine [cytosol] => lysine [cytosol] + threonine [extracellular]
   Genes: SLC7A9 and SLC7A6 and SLC3A1
   Evidence: PMID 14770309, 14770310

1318. MAR05952
   ornithine [extracellular] + threonine [cytosol] => ornithine [cytosol] + threonine [extracellular]
   Genes: SLC7A9 and SLC7A6 and SLC3A1
   Evidence: PMID 14770309, 14770310

1319. MAR05117
   threonine [cytosol] => threonine [mitochondria]
   Evidence: PMID 911815, 12930836, 16288981 Closed in the default model.

1320. MAR05951
   ornithine [extracellular] + valine [cytosol] => ornithine [cytosol] + valine [extracellular]
   Genes: SLC7A9 and SLC7A6 and SLC3A1
   Evidence: PMID 14770309, 14770310

1321. MAR09598
   chloride [extracellular] + 2 Na+ [extracellular] + valine [extracellular] => chloride [cytosol] + 2 Na+ [cytosol] + valine [cytosol]
   Genes: SLC6A9 or SLC6A14 Closed in the default model.

1322. MAR05118
   valine [cytosol] + H+ [inner mitochondria] => H+ [mitochondria] + valine [mitochondria] Closed in the default model.

1323. Valine Reversible Mitochondrial Transport (MAR01821)
   valine [cytosol] <=> valine [mitochondria]
   Evidence: PMID 11004451

1324. Valine Transport by B0At3 (MAR09909)
   chloride [extracellular] + Na+ [extracellular] + valine [extracellular] => chloride [cytosol] + Na+ [cytosol] + valine [cytosol]
   Genes: CLTRN and SLC6A18 Closed in the default model.

1325. MAR08917
   lysine [extracellular] + Na+ [extracellular] => lysine [cytosol] + Na+ [cytosol]
   Genes: SLC22A5 or SLC6A14 Closed in the default model.

1326. MAR09596
   chloride [extracellular] + lysine [extracellular] + 2 Na+ [extracellular] => chloride [cytosol] + lysine [cytosol] + 2 Na+ [cytosol]
   Genes: SLC6A9 or SLC6A14 Closed in the default model.

1327. MAR06373
   H+ [extracellular] + proline [extracellular] => H+ [cytosol] + proline [cytosol]
   Genes: SLC36A1 or SLC36A4 or SLC36A3 or SLC36A2
   Evidence: PMID 12748860

1328. MAR04963
   glutamate [mitochondria] + proline [cytosol] => glutamate [cytosol] + proline [mitochondria]
   Evidence: PMID 11004451, 8898903 Closed in the default model.

1329. MAR04931
   cystine [extracellular] + glutamate [cytosol] => cystine [cytosol] + glutamate [extracellular]
   Genes: SLC7A11 and SLC3A2
   Evidence: PMID 14770309, 14770310

1330. MAR04932
   glutamate [extracellular] + H+ [extracellular] + K+ [cytosol] + 3 Na+ [extracellular] => glutamate [cytosol] + H+ [cytosol] + K+ [extracellular] + 3 Na+ [cytosol]
   Genes: SLC1A3 or SLC1A6 or SLC1A1 or SLC1A2 or SLC1A7
   Evidence: PMID 14530974 Closed in the default model.

1331. MAR05332
   ATP [cytosol] + glutamate [cytosol] + H2O [cytosol] => ADP [cytosol] + glutamate [extracellular] + H+ [cytosol] + Pi [cytosol]
   Genes: SLC17A6 or SLC17A7 or SLC17A8 Closed in the default model.

1332. MAR05330
   glutamate [extracellular] + Na+ [extracellular] => glutamate [cytosol] + Na+ [cytosol]
   Genes: SLC1A3 or SLC1A6 or SLC1A1 or SLC1A2 or SLC1A7 or SLC6A19 or SLC25A20
   Evidence: PMID 10823827 Closed in the default model.

1333. MAR03825
   aspartate [mitochondria] + glutamate [cytosol] + H+ [inner mitochondria] => aspartate [cytosol] + glutamate [mitochondria] + H+ [mitochondria]
   Genes: SLC25A13 or SLC25A12
   Evidence: PMID 14598172, 18406340 Closed in the default model.

1334. MAR09737
   aspartate [cytosol] => aspartate [extracellular] Closed in the default model.

1335. MAR05328
   aspartate [extracellular] + Na+ [extracellular] => aspartate [cytosol] + Na+ [cytosol]
   Genes: SLC1A3 or SLC1A6 or SLC1A1 or SLC1A2 or SLC25A20
   Evidence: PMID 10823827 Closed in the default model.

1336. MAR05447
   aspartate [extracellular] + H+ [extracellular] + K+ [cytosol] + 3 Na+ [extracellular] => aspartate [cytosol] + H+ [cytosol] + K+ [extracellular] + 3 Na+ [cytosol]
   Genes: SLC1A3 or SLC1A6 or SLC1A1 or SLC1A2 or SLC1A7
   Evidence: PMID 14530974 Closed in the default model.

1337. Aspartate Intake by System Asct-1 Transporter (MAR07811)
   aspartate [extracellular] + Na+ [extracellular] + proline [cytosol] => aspartate [cytosol] + Na+ [cytosol] + proline [extracellular]
   Genes: SLC1A4
   Evidence: PMID 14502423, 11824937

1338. MAR08938
   2 Na+ [extracellular] + proline [extracellular] => 2 Na+ [cytosol] + proline [cytosol]
   Genes: SLC6A7 Closed in the default model.

1339. MAR05125
   proline [cytosol] + H+ [inner mitochondria] => H+ [mitochondria] + proline [mitochondria]
   Evidence: PMID 11004451 Closed in the default model.

1340. MAR05126
   proline [mitochondria] + H+ [inner mitochondria] => H+ [mitochondria] + proline [cytosol] Closed in the default model.

1341. Transport of L-Proline   via Proton Symport, Reversible, Lysosomal (MAR01650), EC 1.14.11.2
   H+ [lysosome] + proline [lysosome] <=> H+ [cytosol] + proline [cytosol]
   Genes: SLC36A1
   Evidence: PMID 11390972, 11959859

1342. Transport of L-Proline, Mitochondrial (MAR01654), EC 1.5.99.8
   proline [cytosol] => proline [mitochondria] Closed in the default model.

1343. Hydrolysis of Glycylproline (MAR07193)
   H2O + L-Prolinylglycine <=> glycine + proline  (cytosol)
   Genes: PEPD
   Evidence: PMID 15552267

1344. Hydrolysis of Glycylycine for Uptake (MAR06898)
   H2O + Glycyl-Glycine <=> 2 glycine  (cytosol)
   Genes: CNDP2 or CNDP1
   Evidence: PMID 6993048, 4652039, 4919261, 20178671, 12473676